Lactobacillus parabuchneri strain FAM23163 (Tjmoutinho/Lactobacillus): Streptomycin biosynthesis
Organism: Lentilactobacillus parabuchneri
4 reactions and 5 genes.
The model file names no subsystems; reactions are grouped by the subsystem or pathway that their identifiers have in BiGG, VMH, KEGG or MetaCyc, so a group may be only a fragment of its pathway.

reaction | equation | compartment | EC | gene rule | PMID
rxn01997_c: dTDPglucose 4,6-hydro-lyase | dTDPglucose => H2O + dTDP-4-oxo-6-deoxy-D-glucose | cytosol | 4.2.1.46 | 152331_._29_._peg_._122 | -
rxn00883_c: 1D-myo-Inositol 3-phosphate phosphohydrolase | H2O + Inositol 3-phosphate => Phosphate + L-Inositol | cytosol | 3.1.3.25 | 152331_._29_._peg_._36 | -
rxn01593_c: ATP:streptomycin 6-phosphotransferase | ATP + Streptomycin <=> ADP + Streptomycin 6-phosphate | cytosol | 2.7.1.72 | 152331_._29_._peg_._1504 or 152331_._29_._peg_._1910 | -
rxn00216_c: ATP:D-glucose 6-phosphotransferase | ATP + D-Glucose <=> ADP + H+ + D-glucose-6-phosphate | cytosol | 2.7.1.1, 2.7.1.2 | 152331_._29_._peg_._1997 | -